One subsystem of BiGGr 562_10888, a genome-scale metabolic model of Escherichia coli (genome 562.10888): 39 reactions and 11 genes.
The model file names no subsystems; reactions are grouped by the subsystem or pathway that their identifiers have in BiGG, VMH, KEGG or MetaCyc, so a group may be only a fragment of its pathway.

reaction | equation | compartment | EC | gene rule | PMID
Glycerophosphodiester phosphodiesterase (Glycerophosphocholine) | choline alfoscerate + H2O → choline + sn-glycerol 3-phosphate(2-) + hydron | cytosol | 3.1.4.2, 3.1.4.46 | OOACHKCM_03363 | -
CDP-diacylglycerol synthetase (n-C16:0) | CTP(4-) + hydron + 1,2-dihexadecanoyl-sn-glycerol-3-phosphate(2-) → CDP-dipalmitoyl-sn-glycerol(2-) + diphosphate(3-) | cytosol | 2.7.7.41 | OOACHKCM_04590 | -
CDP-Diacylglycerol pyrophostatase (n-C16:0) | CDP-dipalmitoyl-sn-glycerol(2-) + H2O → cytidine 5'-monophosphate(2-) + 2 hydron + 1,2-dihexadecanoyl-sn-glycerol-3-phosphate(2-) | cytosol | 3.6.1.26 | OOACHKCM_03911 | -
aldose reductase (acetol) | hydroxyacetone + hydron + NADH(2-) → (R)-propane-1,2-diol + NAD(1-) | cytosol | - | OOACHKCM_03942 | -
Phosphatidate phosphatase (n-C16:0) | H2O + 1,2-dihexadecanoyl-sn-glycerol-3-phosphate(2-) → 1,2-dipalmitoyl-sn-glycerol + phosphate | cytosol | 3.1.3.4 | OOACHKCM_01143 | -
diacylglycerol kinase (n-C16:0) | 1,2-dipalmitoyl-sn-glycerol + ATP(4-) → ADP(3-) + hydron + 1,2-dihexadecanoyl-sn-glycerol-3-phosphate(2-) | cytosol | 2.7.1.107 | OOACHKCM_04046 | -
Glycerophosphodiester phosphodiesterase (Glycerophosphoinositol) | 1-(sn-glycero-3-O-phosphonato)-1D-myo-inositol + H2O → sn-glycerol 3-phosphate(2-) + hydron + myo-inositol | cytosol | 3.1.4.44 | OOACHKCM_03363 | -
Glycerophosphodiester phosphodiesterase (Glycerophosphocholine) | choline alfoscerate + H2O → choline + sn-glycerol 3-phosphate(2-) + hydron | periplasm | 3.1.4.2, 3.1.4.46 | OOACHKCM_02105 | -
Glycerophosphodiester phosphodiesterase (Glycerophosphoinositol) | 1-(sn-glycero-3-O-phosphonato)-1D-myo-inositol + H2O → sn-glycerol 3-phosphate(2-) + hydron + myo-inositol | periplasm | 3.1.4.44 | OOACHKCM_02105 | -
Glycerophosphodiester phosphodiesterase (Glycerophosphoserine) | sn-glycero-3-phosphoserine(1-) + H2O → sn-glycerol 3-phosphate(2-) + hydron + L-serine | periplasm | 3.1.4.46 | OOACHKCM_02105 | -
Glycerophosphodiester phosphodiesterase (Glycerophosphoglycerol) | sn-glycero-3-phosphoglycerol(1-) + H2O → sn-glycerol 3-phosphate(2-) + glycerol + hydron | cytosol | 3.1.4.46 | OOACHKCM_03363 | -
Lysophospholipase L2 (2-acylglycerophosphoethanolamine, n-C14:0) | PE(0:0/14:0) + H2O → glycerophosphatidylethanolamine + hydron + tetradecanoate | cytosol | - | OOACHKCM_03814 | -
Glycerophosphodiester phosphodiesterase (Glycerophosphoethanolamine) | glycerophosphatidylethanolamine + H2O → ethanolaminium(1+) + sn-glycerol 3-phosphate(2-) + hydron | cytosol | 3.1.4.2, 3.1.4.46 | OOACHKCM_03363 | -
Phospholipase A1 (phosphatidylethanolamine, n-C16:0) (periplasm) | H2O + 1,2-dihexadecanoyl-sn-glycero-3-phosphoethanolamine zwitterion → 2-hexadecanoyl-sn-glycero-3-phosphoethanolamine zwitterion + hydron + hexadecanoate | periplasm | 3.1.1.32 | OOACHKCM_03810 | -
Lysophospholipase L2 (2-acylglycerophosphoethanolamine, n-C18:0) | 2-octadecanoyl-sn-glycero-3-phosphoethanolamine + H2O → glycerophosphatidylethanolamine + hydron + octadecanoate | cytosol | 3.1.1.5 | OOACHKCM_03814 | -
2-acyl-glycerophospho-ethanolamine acyltransferase (n-C18:0) | 2-octadecanoyl-sn-glycero-3-phosphoethanolamine + ATP(4-) + octadecanoate → adenosine 5'-monophosphate(2-) + 1,2-distearoylphosphatidylethanolamine zwitterion + diphosphate(3-) | cytosol | 2.3.1.40 | OOACHKCM_02740 | -
Phospholipase A1 (phosphatidylethanolamine, n-C18:0) (periplasm) | H2O + 1,2-distearoylphosphatidylethanolamine zwitterion → 2-octadecanoyl-sn-glycero-3-phosphoethanolamine + hydron + octadecanoate | periplasm | 3.1.1.32 | OOACHKCM_03810 | -
Phosphatidate phosphatase (periplasmic, n-C14:0) | H2O + 1,2-dimyrsitoylphosphatidate(2-) → 1,2 ditetradecanoylglycerol + phosphate | periplasm | - | OOACHKCM_01143 | -
Phosphatidate phosphatase (periplasmic, n-C16:0) | H2O + 1,2-dihexadecanoyl-sn-glycerol-3-phosphate(2-) → 1,2-dipalmitoyl-sn-glycerol + phosphate | periplasm | 3.1.3.4 | OOACHKCM_01143 | -
Glycerophosphodiester phosphodiesterase (Glycerophosphoserine) | sn-glycero-3-phosphoserine(1-) + H2O → sn-glycerol 3-phosphate(2-) + hydron + L-serine | cytosol | 3.1.4.46 | OOACHKCM_03363 | -
Lysophospholipase L1 (2-acylglycerophosphoglycerol, n-C18:0) (periplasm) | 1-octadecanoyl-sn-glycero-3-phospho-(1'-sn-glycerol)(1-) + H2O → sn-glycero-3-phosphoglycerol(1-) + hydron + octadecanoate | periplasm | - | OOACHKCM_00316 | -
Glycerophosphodiester phosphodiesterase (Glycerophosphoglycerol) | sn-glycero-3-phosphoglycerol(1-) + H2O → sn-glycerol 3-phosphate(2-) + glycerol + hydron | periplasm | 3.1.4.46 | OOACHKCM_02105 | -
Lysophospholipase L1 (2-acylglycerophosphoglycerol, n-C16:0) (periplasm) | 1-hexadecanoyl-sn-glycero-3-phospho-(1'-sn-glycerol)(1-) + H2O → sn-glycero-3-phosphoglycerol(1-) + hydron + hexadecanoate | periplasm | - | OOACHKCM_00316 | -
Phospholipase A2 (phosphatidylethanolamine, n-C16:0) (periplasm) | H2O + 1,2-dihexadecanoyl-sn-glycero-3-phosphoethanolamine zwitterion → 1-hexadecanoyl-sn-glycero-3-phosphoethanolamine zwitterion + hydron + hexadecanoate | periplasm | - | OOACHKCM_03810 | -
Lysophospholipase L1 (2-acylglycerophosphoethanolamine, n-C16:0) (periplasm) | 1-hexadecanoyl-sn-glycero-3-phosphoethanolamine zwitterion + H2O → glycerophosphatidylethanolamine + hydron + hexadecanoate | periplasm | - | OOACHKCM_00316 | -
Glycerophosphodiester phosphodiesterase (Glycerophosphoethanolamine) | glycerophosphatidylethanolamine + H2O → ethanolaminium(1+) + sn-glycerol 3-phosphate(2-) + hydron | periplasm | 3.1.4.2, 3.1.4.46 | OOACHKCM_02105 | -
Lysophospholipase L1 (2-acylglycerophosphotidate, n-C18:0) (periplasm) | 1-stearoyl-sn-glycero-3-phosphate(2-) + H2O → sn-glycerol 3-phosphate(2-) + hydron + octadecanoate | periplasm | 3.1.1.5 | OOACHKCM_00316 | -
Lysophospholipase L1 (2-acylglycerophosphoethanolamine, n-C14:0) (periplasm) | 1-myristoyl-sn-glycero-3-phosphoethanolamine zwitterion + H2O → glycerophosphatidylethanolamine + hydron + tetradecanoate | periplasm | - | OOACHKCM_00316 | -
Lysophospholipase L1 (2-acylglycerophosphoglycerol, n-C14:0) (periplasm) | 1-tetradecanoyl-sn-glycero-3-phospho-(1'-sn-glycerol)(1-) + H2O → sn-glycero-3-phosphoglycerol(1-) + hydron + tetradecanoate | periplasm | - | OOACHKCM_00316 | -
Lysophospholipase L2 (2-acylglycerophosphoethanolamine, n-C16:0) | 2-hexadecanoyl-sn-glycero-3-phosphoethanolamine zwitterion + H2O → glycerophosphatidylethanolamine + hydron + hexadecanoate | cytosol | 3.1.1.5 | OOACHKCM_03814 | -
2-acyl-glycerophospho-ethanolamine acyltransferase (n-C16:0) | 2-hexadecanoyl-sn-glycero-3-phosphoethanolamine zwitterion + ATP(4-) + hexadecanoate → adenosine 5'-monophosphate(2-) + 1,2-dihexadecanoyl-sn-glycero-3-phosphoethanolamine zwitterion + diphosphate(3-) | cytosol | 2.3.1.40 | OOACHKCM_02740 | -
Phospholipase A2 (phosphatidate, n-C16:0) (periplasm) | H2O + 1,2-dihexadecanoyl-sn-glycerol-3-phosphate(2-) → 1-palmitoyl-sn-glycerol 3-phosphate(2-) + hydron + hexadecanoate | periplasm | 3.1.1.4 | OOACHKCM_03810 | -
Lysophospholipase L1 (2-acylglycerophosphotidate, n-C16:0) (periplasm) | 1-palmitoyl-sn-glycerol 3-phosphate(2-) + H2O → sn-glycerol 3-phosphate(2-) + hydron + hexadecanoate | periplasm | 3.1.1.5 | OOACHKCM_00316 | -
Lysophospholipase L1 (2-acylglycerophosphotidate, n-C12:0) (periplasm) | 1-lauroyl-sn-glycerol 3-phosphate(2-) + H2O → dodecanoate + sn-glycerol 3-phosphate(2-) + hydron | periplasm | 3.1.1.5 | OOACHKCM_00316 | -
Lysophospholipase L1 (2-acylglycerophosphoethanolamine, n-C12:0) (periplasm) | PE(12:0/0:0) + H2O → dodecanoate + glycerophosphatidylethanolamine + hydron | periplasm | - | OOACHKCM_00316 | -
Phospholipase A2 (phosphatidylethanolamine, n-C18:0) (periplasm) | H2O + 1,2-distearoylphosphatidylethanolamine zwitterion → 1-stearoyl-sn-glycero-3-phosphoethanolamine + hydron + octadecanoate | periplasm | - | OOACHKCM_03810 | -
Lysophospholipase L1 (2-acylglycerophosphoethanolamine, n-C18:0) (periplasm) | 1-stearoyl-sn-glycero-3-phosphoethanolamine + H2O → glycerophosphatidylethanolamine + hydron + octadecanoate | periplasm | - | OOACHKCM_00316 | -
diacylglycerol kinase (n-C14:0) | 1,2 ditetradecanoylglycerol + ATP(4-) → ADP(3-) + hydron + 1,2-dimyrsitoylphosphatidate(2-) | cytosol | - | OOACHKCM_04046 | -
Phosphatidate phosphatase (n-C14:0) | H2O + 1,2-dimyrsitoylphosphatidate(2-) → 1,2 ditetradecanoylglycerol + phosphate | cytosol | - | OOACHKCM_01143 | -

Genes: OOACHKCM_03363, OOACHKCM_02105, OOACHKCM_03814, OOACHKCM_03810, OOACHKCM_02740, OOACHKCM_04590, OOACHKCM_01143, OOACHKCM_03911, OOACHKCM_03942, OOACHKCM_00316, OOACHKCM_04046

Subsystem: Glycerophospholipid metabolism